One subsystem of Mada106 (Talon-Jost/SynCom), a genome-scale metabolic model of an organism or community that the file does not name: 3 reactions and 4 genes.

- D-Glucose + ATP → H+ + ADP + D-glucose-6-phosphate in the cytosol. ATP:D-glucose 6-phosphotransferase (EC 2.7.1.1, 2.7.1.2), encoded by gnl_DSMZ_unitig_0_quiver_consensus_1349361_1350293 or gnl_DSMZ_unitig_0_quiver_consensus_1350302_1351264 or gnl_DSMZ_unitig_0_quiver_consensus_1507176_1506424 or gnl_DSMZ_unitig_0_quiver_consensus_1870085_1870753.
- beta-D-Glucose + ATP → H+ + ADP + beta-D-Glucose 6-phosphate in the cytosol. ATP:beta-D-glucose 6-phosphotransferase (EC 2.7.1.1, 2.7.1.2), encoded by gnl_DSMZ_unitig_0_quiver_consensus_1349361_1350293 or gnl_DSMZ_unitig_0_quiver_consensus_1350302_1351264 or gnl_DSMZ_unitig_0_quiver_consensus_1507176_1506424 or gnl_DSMZ_unitig_0_quiver_consensus_1870085_1870753.
- ATP + ALPHA-D-GLUCOSE → H+ + ADP + 6-O-phosphonato-alpha-D-glucopyranose in the cytosol. ATP:alpha-D-glucose 6-phosphotransferase (EC 2.7.1.1, 2.7.1.2), encoded by gnl_DSMZ_unitig_0_quiver_consensus_1349361_1350293 or gnl_DSMZ_unitig_0_quiver_consensus_1350302_1351264 or gnl_DSMZ_unitig_0_quiver_consensus_1507176_1506424 or gnl_DSMZ_unitig_0_quiver_consensus_1870085_1870753.

Genes: gnl_DSMZ_unitig_0_quiver_consensus_1349361_1350293, gnl_DSMZ_unitig_0_quiver_consensus_1350302_1351264, gnl_DSMZ_unitig_0_quiver_consensus_1507176_1506424, gnl_DSMZ_unitig_0_quiver_consensus_1870085_1870753

Subsystem: trehalose degradation IV